Arginine and proline metabolism - Clostridium botulinum BKT015925
KEGG pathway cbn00330
Organism: Clostridium botulinum BKT015925 (Prokaryotes > Bacteria > Clostridia > Clostridium)
Derived from the reference map by orthology, which does not show that the pathway is active here.
Class: Metabolism > Amino acid metabolism

Proline biosynthesis, glutamate => proline (module M00015, complete in this genome):
Step 1: L-Glutamate => L-Glutamyl 5-phosphate. ATP + L-Glutamate <=> ADP + L-Glutamyl 5-phosphate (R00239, EC 2.7.2.11). Catalysed by glutamate 5-kinase: proB (CbC4_0034).
Step 2: L-Glutamyl 5-phosphate => L-Glutamate 5-semialdehyde. L-Glutamate 5-semialdehyde + Orthophosphate + NADP+ <=> L-Glutamyl 5-phosphate + NADPH + H+ (R03313, EC 1.2.1.41). Catalysed by glutamate-5-semialdehyde dehydrogenase: proA (CbC4_0033).
Step 3: L-Glutamate 5-semialdehyde <=> (S)-1-Pyrroline-5-carboxylate. L-Glutamate 5-semialdehyde <=> (S)-1-Pyrroline-5-carboxylate + H2O (R03314). Non-enzymatic.
Step 4: (S)-1-Pyrroline-5-carboxylate <=> L-Proline. L-Proline + NADP+ <=> (S)-1-Pyrroline-5-carboxylate + NADPH + H+ (R01251, EC 1.5.1.2). Catalysed by pyrroline-5-carboxylate reductase: proC (CbC4_0035).

Further reactions:
(S)-1-Pyrroline-5-carboxylate <=> L-Proline. L-Proline + NAD+ <=> (S)-1-Pyrroline-5-carboxylate + NADH + H+ (R01248, EC 1.5.1.2). Catalysed by pyrroline-5-carboxylate reductase: proC.
L-1-Pyrroline-3-hydroxy-5-carboxylate => Hydroxyproline. Hydroxyproline + NAD+ <=> L-1-Pyrroline-3-hydroxy-5-carboxylate + NADH + H+ (R03291, EC 1.5.1.2). Catalysed by pyrroline-5-carboxylate reductase: proC.
L-1-Pyrroline-3-hydroxy-5-carboxylate => Hydroxyproline. Hydroxyproline + NADP+ <=> L-1-Pyrroline-3-hydroxy-5-carboxylate + NADPH + H+ (R03293, EC 1.5.1.2). Catalysed by pyrroline-5-carboxylate reductase: proC.
L-erythro-4-Hydroxyglutamate => (4R)-4-Hydroxy-2-oxoglutarate. L-erythro-4-Hydroxyglutamate + 2-Oxoglutarate <=> (4R)-4-Hydroxy-2-oxoglutarate + L-Glutamate (R05052, EC 2.6.1.1). Catalysed by aspartate aminotransferase: CbC4_1429; aspartate aminotransferase: CbC4_2040.

Modules complete in this genome:
Proline biosynthesis, glutamate => proline (M00015)
